One subsystem of 1496.3082.PATRIC.KEGGprot.bhi (csbl/cdifficile_diet_interactions), a genome-scale metabolic model of an organism or community that the file does not name: 15 reactions and 21 genes.
The model file names no subsystems; reactions are grouped by the subsystem or pathway that their identifiers have in BiGG, VMH, KEGG or MetaCyc, so a group may be only a fragment of its pathway.
Identifiers like cdf:CD630_15480 are KEGG genes, often of other species, which seem to stand in for this genome's matching genes.

1. Phosphoribosyladenosine Triphosphate:Pyrophosphate Phosphoribosyltransferase, EC 2.4.2.17
   ATP + PRPP => Phosphoribosyl-ATP + PPi + H+  (cytosol)
   Genes: cdf:CD630_15480 or cdc:CD196_1419

2. Phosphoribosyl-Atp Pyrophosphatase, EC 3.6.1.31
   H2O + Phosphoribosyl-ATP => Phosphoribosyl-AMP + PPi + 2 H+  (cytosol)
   Genes: cdf:CD630_15540

3. 1-(5-phospho-D-ribosyl)-AMP 1,6-hydrolase, EC 3.5.4.19
   H2O + Phosphoribosyl-AMP <=> phosphoribosylformiminoaicar-phosphate  (cytosol)
   Genes: cdf:CD630_15540

4. 1-(5-Phosphoribosyl)-5-[(5-Phosphoribosylamino)Methylideneamino]Imidazole-4-Carboxamide Ketol-Isomerase, EC 5.3.1.16
   phosphoribosylformiminoaicar-phosphate <=> phosphoribulosylformimino-AICAR-phosphate  (cytosol)
   Genes: cdf:CD630_15520

5. GLUTAMIDOTRANS-RXN, EC 2.4.2.-, 4.1.3.-, 4.3.2.10
   phosphoribulosylformimino-AICAR-phosphate + L-Glutamine => D-erythro-imidazol-glycerol-phosphate + L-Glutamate + H+ + AICAR  (cytosol)
   Genes: cdf:CD630_15530 or cdf:CD630_15510

6. 5-Formiminotetrahydrofolate:L-glutamate N-formiminotransferase, EC 2.1.2.5
   5-Formiminotetrahydrofolate + L-Glutamate <=> N-Formimino-L-glutamate + Tetrahydrofolate  (cytosol)
   Genes: bbau:AEM51_01765

7. 5-Amino-2-oxopentanoate:2-oxoglutarate aminotransferase, EC 2.6.1.9
   imidazole acetol-phosphate + L-Glutamate <=> 2-Oxoglutarate + L-histidinol-phosphate  (cytosol)
   Genes: cdf:CD630_15490 or tep:TepRe1_2041 or cdf:CD630_22000

8. HISTIDPHOS-RXN, EC 3.1.3.15
   L-histidinol-phosphate + H2O => L-Histidinol + Phosphate  (cytosol)
   Genes: cdf:CD630_21910 or meku:HUW50_06775 or ert:EUR_24750 or cdf:CD630_07370 or cdf:CD630_10690 or pste:PSTEL_21570

9. Histidinol dehydrogenase, EC 1.1.1.23
   NAD + L-Histidinol <=> NADH + H+ + L-Histidinal  (cytosol)
   Genes: cdf:CD630_15820

10. Histidinal dehydrogenase, EC 1.1.1.23
   L-Histidinal + H2O + NAD <=> L-Histidine + NADH + 2 H+  (cytosol)
   Genes: cdf:CD630_15820

11. L-Histidine Ammonia-Lyase (Urocanate-Forming), EC 4.3.1.3
   L-Histidine => Urocanate + NH3  (cytosol)

12. 4,5-Dihydro-4-oxo-5-imidazolepropanoate hydro-lyase, EC 4.2.1.49
   4-Imidazolone-5-propanoate <=> Urocanate + H2O  (cytosol)

13. D-erythro-1-(Imidazol-4-yl)glycerol 3-phosphate hydro-lyase, EC 4.2.1.19
   D-erythro-imidazol-glycerol-phosphate => H2O + imidazole acetol-phosphate  (cytosol)
   Genes: cdf:CD630_15500

14. Imidazole acetaldehyde:NAD+ oxidoreductase, EC 1.2.1.3
   Imidazole acetaldehyde + H2O + NAD <=> 4-Imidazoleacetate + NADH + 2 H+  (cytosol)
   Genes: cdf:CD630_22060

15. 4-imidazolone-5-propanoate amidohydrolase, EC 3.5.2.7
   4-Imidazolone-5-propanoate + H2O => N-Formimino-L-glutamate  (cytosol)
   Genes: abi:Aboo_1291 or tpk:JO40_03860

Genes: cdf:CD630_21910, meku:HUW50_06775, ert:EUR_24750, cdf:CD630_07370, cdf:CD630_10690, pste:PSTEL_21570, bbau:AEM51_01765, cdf:CD630_15820, cdf:CD630_15480, cdc:CD196_1419, cdf:CD630_15490, tep:TepRe1_2041, cdf:CD630_22000, cdf:CD630_15540, cdf:CD630_15530, cdf:CD630_15510, cdf:CD630_15500, cdf:CD630_22060, cdf:CD630_15520, abi:Aboo_1291, tpk:JO40_03860

Subsystem: Histidine metabolism